Tryptophan metabolism - Pseudomonas aeruginosa PAO1-VE2
KEGG pathway paei00380
Organism: Pseudomonas aeruginosa PAO1-VE2 (Prokaryotes > Bacteria > other Gammaproteobacteria > Pseudomonas)
The steps and any description are KEGG's general ones. This genome's genes are matched to them by orthology.
Class: Metabolism > Amino acid metabolism

Reactions
* L-Tryptophan => L-Formylkynurenine. L-Tryptophan + Oxygen <=> L-Formylkynurenine (R00678, EC 1.13.11.11). Catalysed by tryptophan 2,3-dioxygenase: kynA (N296_2656).
* L-Formylkynurenine => L-Kynurenine. L-Formylkynurenine + H2O <=> Formate + L-Kynurenine (R01959, EC 3.5.1.9). Catalysed by arylformamidase: kynB (N296_2146).
* 3-Hydroxy-L-kynurenine => 3-Hydroxyanthranilate. 3-Hydroxy-L-kynurenine + H2O <=> 3-Hydroxyanthranilate + L-Alanine (R02668, EC 3.7.1.3). Catalysed by kynureninase: kynU (N296_2145).
* 3-Hydroxyanthranilate => Cinnavalininate. 2 3-Hydroxyanthranilate + 4 Oxygen <=> Cinnavalininate + 2 Superoxide + 2 Hydrogen peroxide + 2 H+ (R02670, EC 1.11.1.6). Catalysed by catalase: catB (N296_2216), katA (N296_4368), katB (N296_4765).
* Indole-3-acetaldehyde => Indole-3-acetate. Indole-3-acetaldehyde + NAD+ + H2O <=> Indole-3-acetate + NADH + H+ (R02678, EC 1.2.1.3). Catalysed by aldehyde dehydrogenase (NAD+): N296_5069.
* (Indol-3-yl)acetamide => Indole-3-acetate. (Indol-3-yl)acetamide + H2O <=> Indole-3-acetate + Ammonia (R03096, EC 3.5.1.4). Catalysed by amidase: N296_208, amiE (N296_3485), N296_4295, N296_4484, N296_725.
* L-Formylkynurenine => Formylanthranilate. L-Formylkynurenine + H2O <=> Formylanthranilate + L-Alanine (R03936, EC 3.7.1.3). Catalysed by kynureninase: kynU.
* Formylanthranilate => Anthranilate. Formylanthranilate + H2O <=> Formate + Anthranilate (R00988, EC 3.5.1.9). Catalysed by arylformamidase: kynB.
* L-Kynurenine => Anthranilate. L-Kynurenine + H2O <=> Anthranilate + L-Alanine (R00987, EC 3.7.1.3). Catalysed by kynureninase: kynU.
* 3-Hydroxykynurenamine => 4,8-Dihydroxyquinoline. 3-Hydroxykynurenamine + Oxygen <=> 4,8-Dihydroxyquinoline + Ammonia + Hydrogen peroxide (R04907, EC 1.4.3.4). Catalysed by monoamine oxidase: N296_432.
* 2-Oxoadipate => Glutaryl-CoA. 2-Oxoadipate + CoA + NAD+ <=> Glutaryl-CoA + CO2 + NADH + H+ (R01933, EC 1.2.1.-). Catalysed by dihydrolipoyl dehydrogenase: lpdA (N296_1632), lpdA (N296_2323), lpdA (N296_4998); 2-oxoglutarate dehydrogenase E2 component (dihydrolipoamide succinyltransferase): sucB (N296_1631).
* Glutaryl-CoA => Crotonoyl-CoA. Glutaryl-CoA + Electron-transferring flavoprotein <=> Crotonoyl-CoA + Reduced electron-transferring flavoprotein + CO2 (R02488, EC 1.3.8.6). Catalysed by glutaryl-CoA dehydrogenase: N296_457.
* Crotonoyl-CoA => (S)-3-Hydroxybutanoyl-CoA. (S)-3-Hydroxybutanoyl-CoA <=> Crotonoyl-CoA + H2O (R03026, EC 4.2.1.17). Catalysed by enoyl-CoA hydratase: N296_1674, N296_3715; 3-hydroxyacyl-CoA dehydrogenase / enoyl-CoA hydratase / 3-hydroxybutyryl-CoA epimerase: N296_1785; 3-hydroxyacyl-CoA dehydrogenase / enoyl-CoA hydratase / 3-hydroxybutyryl-CoA epimerase / enoyl-CoA isomerase: fadB (N296_3120).
* (S)-3-Hydroxybutanoyl-CoA => Acetoacetyl-CoA. (S)-3-Hydroxybutanoyl-CoA + NAD+ <=> Acetoacetyl-CoA + NADH + H+ (R01975, EC 1.1.1.35). Catalysed by 3-hydroxyacyl-CoA dehydrogenase / enoyl-CoA hydratase / 3-hydroxybutyryl-CoA epimerase: N296_1785; 3-hydroxyacyl-CoA dehydrogenase / enoyl-CoA hydratase / 3-hydroxybutyryl-CoA epimerase / enoyl-CoA isomerase: fadB.
* Acetoacetyl-CoA => Acetyl-CoA. 2 Acetyl-CoA <=> CoA + Acetoacetyl-CoA (R00238, EC 2.3.1.9). Catalysed by acetyl-CoA C-acetyltransferase: N296_1784, N296_2064, N296_2626, N296_4054, N296_4951.
* 5-Hydroxy-N-formylkynurenine => 5-Hydroxykynurenine. 5-Hydroxy-N-formylkynurenine + H2O <=> 5-Hydroxykynurenine + Formate (R04911, EC 3.5.1.9). Catalysed by arylformamidase: kynB.
* 5-Hydroxykynurenamine => 4,6-Dihydroxyquinoline. 5-Hydroxykynurenamine + H2O + Oxygen <=> 4,6-Dihydroxyquinoline + Ammonia + Hydrogen peroxide + H2O (R04908, EC 1.4.3.4). Catalysed by monoamine oxidase: N296_432.
* Serotonin => 5-Hydroxyindoleacetaldehyde. Serotonin + H2O + Oxygen <=> 5-Hydroxyindoleacetaldehyde + Ammonia + Hydrogen peroxide (R02908, EC 1.4.3.4). Catalysed by monoamine oxidase: N296_432.
* 5-Hydroxyindoleacetaldehyde => 5-Hydroxyindoleacetate. 5-Hydroxyindoleacetaldehyde + NAD+ + H2O <=> 5-Hydroxyindoleacetate + H+ + NADH (R04903, EC 1.2.1.3). Catalysed by aldehyde dehydrogenase (NAD+): N296_5069.
* Tryptamine => Indole-3-acetaldehyde. Tryptamine + H2O + Oxygen <=> Indole-3-acetaldehyde + Ammonia + Hydrogen peroxide (R02173, EC 1.4.3.4). Catalysed by monoamine oxidase: N296_432.

Compounds on the reference map, across all species
Acetyl-CoA; L-Tryptophan; Anthranilate; 2-Oxoadipate; L-Kynurenine; Indolepyruvate; Acetoacetyl-CoA; Tryptamine; Indole; Glutaryl-CoA; 3-Hydroxyanthranilate; Indole-3-acetaldehyde; 5-Hydroxy-L-tryptophan; Serotonin; Crotonoyl-CoA; Indole-3-acetate; Indole-3-ethanol; N-Acetylserotonin; 7,8-Dihydroxykynurenate; (S)-3-Hydroxybutanoyl-CoA; 7,8-Dihydro-7,8-dihydroxykynurenate; 4-(2-Aminophenyl)-2,4-dioxobutanoate; Melatonin; 4-Hydroxy-2-quinolinecarboxylic acid; 2-Aminophenol; 2-Aminophenoxazin-3-one; N-Acetylisatin; 2-Aminomuconate; N-Acetylindoxyl; Xanthurenic acid; (Indol-3-yl)acetamide; L-Formylkynurenine; 2,3-Dihydroxyindole; Indole-3-acetaldehyde oxime; 3-Indoleacetonitrile; 3-Hydroxy-L-kynurenine; (Indol-3-yl)glycolaldehyde; gamma-Oxalocrotonate; 2-Formylaminobenzaldehyde; Quinolinate; 2-Aminomuconate semialdehyde; 2-Amino-3-carboxymuconate semialdehyde; 5-Hydroxyindoleacetaldehyde; 5-Hydroxyindoleacetate; 3-Hydroxykynurenamine; 4,8-Dihydroxyquinoline; 5-Hydroxykynurenamine; 4,6-Dihydroxyquinoline; Cinnavalininate; 5-(3'-Carboxy-3'-oxopropenyl)-4,6-dihydroxypicolinate; Formyl-N-acetyl-5-methoxykynurenamine; 6-Hydroxymelatonin; 3-Methylindolepyruvate; 4-(2-Amino-3-hydroxyphenyl)-2,4-dioxobutanoate; 5-Hydroxyindolepyruvate; Formyl-5-hydroxykynurenamine; 5-Hydroxy-N-formylkynurenine; 5-Hydroxykynurenine; 4-(2-Amino-5-hydroxyphenyl)-2,4-dioxobutanoate; Formylanthranilate; 5-(2'-Formylethyl)-4,6-dihydroxypicolinate; 5-(2'-Carboxyethyl)-4,6-dihydroxypicolinate; 5-(3'-Carboxy-3'-oxopropyl)-4,6-dihydroxypicolinate; Indoxyl; 5-Methoxytryptamine; 5-Methoxyindoleacetate; 6-Hydroxykynurenate; 8-Methoxykynurenate; 3-Methoxyanthranilate; 5-Hydroxyindoleacetylglycine; 3-Methyldioxyindole; 2-Formaminobenzoylacetate; Glucobrassicin; N-Methylserotonin; N-Methyltryptamine; Skatole; Picolinic acid; Indolylmethylthiohydroximate; Indolylmethyl-desulfoglucosinolate; S-(Indolylmethylthiohydroximoyl)-L-cysteine; N-Hydroxyl-tryptamine; (R)-(Indol-3-yl)lactate; 2-Oxoindole-3-acetate; Didemethylasterriquinone D

Related pathways
* Glycolysis / Gluconeogenesis; Benzoate degradation; Phenylalanine, tyrosine and tryptophan biosynthesis; Aminobenzoate degradation; Nicotinate and nicotinamide metabolism
